One subsystem of LPL_RA10 (Devlin-Moyer/macaw), a genome-scale metabolic model of Lactiplantibacillus plantarum WCFS1: 3 reactions and 3 genes.

1. trans-2-decenoyl-ACP isomerase;trans-2-decenoyl-[acyl-carrier-protein] isomerase;trans-2-decenoyl-[acyl-carrier protein] isomerase;(2E)-dec-2-enoyl-[acp] isomerase, EC 5.3.3.14
   O-(S-2E-decenoylpantetheine-4'-phosphoryl)-L-serine residue <-> Cis-delta-3-decenoyl-ACPs  (system)
   Genes: lp_1670

2. beta-keto-cis-Delta5-dodecenoyl-[acp] synthase;(5Z)-3-oxo-dodec-5-enoyl-[acp] synthase, EC 2.3.1.179, 2.3.1.41
   Cis-delta-3-decenoyl-ACPs + Malonyl-acyl-carrierprotein- + H+ -> Acyl carrier protein + CO2 + O-[S-3-oxo-(5Z-dodecenoylpantetheine)-4'-phosphoryl]-L-serine residue  (system)
   Genes: lp_1675
   Evidence: PMID 11566998

3. cis-Delta5-dodecenoyl-[acp]:NAD+ oxidoreductase, EC 1.3.1.9
   NADH + H+ + O-[S-(2E,5Z-dodecadienoylpantetheine)-4'-phosphoryl]-L-serine residue -> Cis-Delta5-dodecenoyl-ACPs + NAD+  (system)
   Genes: lp_1681

Genes: lp_1670, lp_1681, lp_1675

Subsystem: (5Z)-dodec-5-enoate biosynthesis II